One subsystem of Path2Models BMID000000140840, a genome-scale metabolic model of Helicobacter pylori (strain G27): 31 reactions and 28 genes.
The model assigns no subsystems; reactions are grouped by the KEGG pathway of their KEGG reaction, so a group may be only a fragment of its pathway. Arrows are two-way because the pipeline did not curate directions.

1. ATP:L-aspartate 4-phosphotransferase, EC 2.7.2.4
   ATP + L-aspartate(1-) <=> 4-phosphonato-L-aspartic acid(2-) + ADP  (intracellular)
   Genes: HPG27_1173 or MetaCyc_GC38_1212_MONOMER

2. L-Aspartate-4-semialdehyde:NADP+ oxidoreductase (phosphorylating), EC 1.2.1.11
   H(+) + 4-phosphonato-L-aspartic acid(2-) + NADPH <=> L-aspartate 4-semialdehyde + NADP(+) + phosphate  (intracellular)
   Genes: HPG27_1134 or MetaCyc_GC38_1166_MONOMER

3. L-Homoserine:NAD+ oxidoreductase, EC 1.1.1.3
   H(+) + NADH(2-) + L-aspartate 4-semialdehyde <=> L-homoserine zwitterion + NAD(+)  (intracellular)
   Genes: HPG27_781

4. L-homoserine:NADP+ oxidoreductase, EC 1.1.1.3
   H(+) + L-aspartate 4-semialdehyde + NADPH <=> L-homoserine zwitterion + NADP(+)  (intracellular)
   Genes: HPG27_781 or MetaCyc_GC38_794_MONOMER

5. Methylthioadenosine methylthioribohydrolase, EC 3.2.2.16, 3.2.2.9
   adenine + 5-S-methyl-5-thio-alpha-D-ribofuranose <=> 5'-S-methyl-5'-thioadenosine + H2O  (intracellular)
   Genes: HPG27_82 or MetaCyc_GC38_88_MONOMER

6. S-adenosylmethioninamine:putrescine 3-aminopropyltransferase, EC 2.5.1.16
   H(+) + spermidine(3+) + 5'-S-methyl-5'-thioadenosine <=> putrescine + S-adenosylmethioninaminium  (intracellular)
   Genes: HPG27_791 or MetaCyc_GC38_804_MONOMER

7. S-adenosylmethioninamine:spermidine 3-aminopropyltransferase, EC 2.5.1.16, 2.5.1.22
   H(+) + 5'-S-methyl-5'-thioadenosine + spermine(4+) <=> spermidine(3+) + S-adenosylmethioninaminium  (intracellular)
   Genes: HPG27_791

8. S-adenosyl-L-methionine carboxy-lyase [(5-deoxy-5-adenosyl)(3-aminopropyl)methylsulfonium-forming], EC 4.1.1.50
   H(+) + S-adenosyl-L-methionine <=> CO(2) + S-adenosylmethioninaminium  (intracellular)

9. S-methyl-5'-thioadenosine:phosphate S-methyl-5-thio-alpha-D-ribosyl-transferase, EC 2.4.2.28
   adenine + S-methyl-5-thio-alpha-D-ribose 1-phosphate(2-) <=> 5'-S-methyl-5'-thioadenosine + phosphate  (intracellular)
   Genes: MetaCyc_GC38_88_MONOMER

10. L-cystathionine L-homocysteine-lyase (deaminating; pyruvate-forming), EC 4.4.1.8
   H2O + L-cystathionine dizwitterion <=> homocysteine zwitterion + NH4(+) + pyruvate  (intracellular)
   Genes: HPG27_98 or MetaCyc_GC38_105_MONOMER

11. S-(5-deoxy-D-ribos-5-yl)-L-homocysteine homocysteine-lyase [(4S)-4,5-dihydroxypentan-2,3-dione-forming], EC 4.4.1.21
   homocysteine zwitterion + (S)-4,5-dihydroxypentane-2,3-dione <=> S-(5-deoxy-D-ribos-5-yl)-L-homocysteine zwitterion  (intracellular)
   Genes: HPG27_97 or MetaCyc_GC38_104_MONOMER

12. S-Adenosyl-L-homocysteine homocysteinylribohydrolase, EC 3.2.2.9
   adenine + S-(5-deoxy-D-ribos-5-yl)-L-homocysteine zwitterion <=> S-adenosyl-L-homocysteine + H2O  (intracellular)
   Genes: HPG27_82 or MetaCyc_GC38_88_MONOMER

13. S-Adenosyl-L-methionine:DNA (cytosine-5-)-methyltransferase, EC 2.1.1.37
   H(+) + a DNA 5-methylcytosine + S-adenosyl-L-homocysteine <=> DNA-Cytosines + S-adenosyl-L-methionine  (intracellular)
   Genes: HPG27_1066 or HPG27_441 or HPG27_45 or MetaCyc_GC38_50_MONOMER or MetaCyc_GC38_789_MONOMER

14. ATP:L-methionine S-adenosyltransferase, EC 2.5.1.6
   H2O + ATP + L-methionine zwitterion <=> diphosphate(3-) + S-adenosyl-L-methionine + phosphate  (intracellular)
   Genes: HPG27_181 or MetaCyc_GC38_188_MONOMER

15. 5-Methyltetrahydrofolate:L-homocysteine S-methyltransferase, EC 2.1.1.13, 2.1.1.14
   L-methionine zwitterion + (6S)-5,6,7,8-tetrahydrofolate <=> homocysteine zwitterion + 5-methyltetrahydrofolate(2-)  (intracellular)

16. L-serine hydro-lyase (adding homocysteine; L-cystathionine-forming), EC 4.2.1.22
   H2O + L-cystathionine dizwitterion <=> homocysteine zwitterion + L-serine  (intracellular)
   Genes: MetaCyc_GC38_106_MONOMER

17. 5-Methyltetrahydropteroyltri-L-glutamate:L-homocysteine S-methyltransferase, EC 2.1.1.14
   homocysteine zwitterion + 5-methyltetrahydropteroyltri-L-glutamate(4-) <=> tetrahydropteroyltri-L-glutamate(4-) + L-methionine zwitterion  (intracellular)

18. acetyl-CoA:L-serine O-acetyltransferase, EC 2.3.1.30
   CoA + O-acetyl-L-serine zwitterion <=> acetyl-CoA(4-) + L-serine  (intracellular)
   Genes: HPG27_1157 or MetaCyc_GC38_1194_MONOMER

19. L-Serine hydro-lyase, EC 4.3.1.17
   2-aminoacrylic acid + H2O <=> L-serine  (intracellular)
   Genes: HPG27_120

20. L-Cystine L-Cysteine-lyase (deaminating), EC 4.4.1.1, 4.4.1.8
   H2O + L-cystine zwitterion <=> NH4(+) + pyruvate + 3-disulfanyl-L-alanine zwitterion  (intracellular)
   Genes: HPG27_98

21. L-Cysteine hydrogen-sulfide-lyase (deaminating; pyruvate-forming), EC 4.1.99.1, 4.4.1.1, 4.4.1.8
   H2O + L-cysteine zwitterion <=> H(+) + NH4(+) + pyruvate + hydrogen sulfide  (intracellular)
   Genes: HPG27_98

22. O3-acetyl-L-serine:hydrogen-sulfide 2-amino-2-carboxyethyltransferase, EC 2.5.1.47, 2.5.1.49, 2.5.1.65, 4.2.99.8
   acetate + L-cysteine zwitterion <=> O-acetyl-L-serine zwitterion + hydrogen sulfide  (intracellular)
   Genes: HPG27_99 or MetaCyc_GC38_106_MONOMER

23. O3-Acetyl-L-serine acetate-lyase (adding hydrogen sulfide), EC 2.5.1.47, 2.5.1.48
   H(+) + S-sulfo-L-cysteine + acetate <=> trioxidosulfanidosulfate(1-) + O-acetyl-L-serine zwitterion  (intracellular)
   Genes: MetaCyc_GC38_106_MONOMER

24. O-Succinyl-L-homoserine succinate-lyase (deaminating; 2-oxobutanoate-forming), EC 2.5.1.48, 4.2.99.9
   H(+) + H2O + O-succinyl-L-homoserinate(1-) <=> 2 H(+) + NH4(+) + 2-oxobutanoate + succinate(2-)  (intracellular)
   Genes: MetaCyc_GC38_105_MONOMER

25. L-cystathionine cysteine-lyase (deaminating; 2-oxobutanoate-forming), EC 4.4.1.1
   H2O + L-cystathionine dizwitterion <=> NH4(+) + 2-oxobutanoate + L-cysteine zwitterion  (intracellular)
   Genes: MetaCyc_GC38_106_MONOMER

26. L-cysteine:2-oxoglutarate aminotransferase, EC 2.6.1.1
   2-oxoglutarate + L-cysteine zwitterion <=> 3-mercaptopyruvate + glutamate(1-)  (intracellular)
   Genes: HPG27_632

27. L-Cysteine:2-oxoglutarate aminotransferase, EC 2.6.1.1, 2.6.1.3
   2-oxoglutarate + L-cysteine zwitterion <=> 3-mercaptopyruvate + L-glutamate  (intracellular)
   Genes: HPG27_632

28. L-cysteate:2-oxoglutarate aminotransferase, EC 2.6.1.1
   2-oxoglutarate + L-cysteate(1-) <=> 3-sulfonatopyruvate(2-) + L-glutamate  (intracellular)
   Genes: HPG27_632 or MetaCyc_GC38_644_MONOMER

29. 3-sulfino-L-alanine:2-oxoglutarate aminotransferase, EC 2.6.1.-, 2.6.1.1
   2-oxoglutarate + 3-sulfino-L-alanine <=> 3-sulfinyl-pyruvate + L-glutamate  (intracellular)
   Genes: HPG27_632

30. O-Succinyl-L-homoserine succinate-lyase (adding cysteine), EC 2.5.1.48, 4.2.99.9
   H(+) + succinate(2-) + L-cystathionine dizwitterion <=> L-cysteine zwitterion + O-succinyl-L-homoserinate(1-)  (intracellular)
   Genes: MetaCyc_GC38_105_MONOMER

31. O-Acetyl-L-homoserine succinate-lyase (adding cysteine), EC 2.5.1.48, 2.5.1.49, 4.2.99.9
   H(+) + acetate + L-cystathionine dizwitterion <=> L-cysteine zwitterion + O-acetyl-L-homoserine zwitterion  (intracellular)
   Genes: MetaCyc_GC38_105_MONOMER

Genes: HPG27_1173, MetaCyc_GC38_1212_MONOMER, HPG27_1134, MetaCyc_GC38_1166_MONOMER, HPG27_781, MetaCyc_GC38_794_MONOMER, HPG27_82, MetaCyc_GC38_88_MONOMER, HPG27_791, MetaCyc_GC38_804_MONOMER, HPG27_98, MetaCyc_GC38_105_MONOMER, HPG27_181, MetaCyc_GC38_188_MONOMER, HPG27_1066, HPG27_441, HPG27_45, MetaCyc_GC38_50_MONOMER, MetaCyc_GC38_789_MONOMER, HPG27_97, MetaCyc_GC38_104_MONOMER, HPG27_99, MetaCyc_GC38_106_MONOMER, HPG27_1157, MetaCyc_GC38_1194_MONOMER, HPG27_120, HPG27_632, MetaCyc_GC38_644_MONOMER

Subsystem: Cysteine and methionine metabolism